Phenylalanine metabolism in Mannheimia succiniciproducens (strain MBEL55E)
Subsystem of Path2Models BMID000000141499, a genome-scale metabolic model of Mannheimia succiniciproducens (strain MBEL55E). It holds 6 reactions and 6 genes.
The model assigns no subsystems; reactions are grouped by the KEGG pathway of their KEGG reaction, so a group may be only a fragment of its pathway. Arrows are two-way because the pipeline did not curate directions.

1. L-Phenylalanine:2-oxoglutarate aminotransferase, EC 2.6.1.1, 2.6.1.24, 2.6.1.42, 2.6.1.5, 2.6.1.57, 2.6.1.58, 2.6.1.60, 2.6.1.7, 2.6.1.9
   2-oxoglutarate + L-phenylalanine ⇌ keto-phenylpyruvate + L-glutamate  (intracellular)
   Genes: MS1574 or MS1891 or MS1031 or MetaCyc_GHGM_1067_MONOMER

2. L-phenylalanine:NAD+ oxidoreductase (deaminating), EC 1.4.1.20, 1.4.1.9
   H2O + NAD(+) + L-phenylalanine ⇌ H(+) + NADH(2-) + NH4(+) + keto-phenylpyruvate  (intracellular)
   Genes: MS1031 or MS1574 or MS1891

3. acetaldehyde:NAD+ oxidoreductase (CoA-acetylating), EC 1.2.1.10
   H(+) + NADH(2-) + acetyl-CoA(4-) ⇌ CoA + acetaldehyde + NAD(+)  (intracellular)
   Genes: MS2190 or MetaCyc_GHGM_2249_MONOMER

4. Phenylethylalcohol:NAD+ oxidoreductase, EC 1.1.1.1, 1.1.1.90
   H(+) + NADH(2-) + phenylacetaldehyde ⇌ 2-phenylethanol + NAD(+)  (intracellular)
   Genes: MetaCyc_GHGM_2249_MONOMER

5. L-Phenylalanine:oxygen oxidoreductase (deaminating), EC 1.4.3.2
   H2O + dioxygen + L-phenylalanine ⇌ NH4(+) + keto-phenylpyruvate + hydrogen peroxide  (intracellular)
   Genes: MS1031 or MS1574 or MS1891

6. L-phenylalanine:pyruvate aminotransferase, EC 2.6.1.58
   pyruvate + L-phenylalanine ⇌ keto-phenylpyruvate + L-alanine zwitterion  (intracellular)
   Genes: MS1031 or MS1574 or MS1891